ecModel (SysBioChalmers/EnzymeConstrained_humanModels): Eicosanoid metabolism
Organism: Homo sapiens
136 reactions and 33 genes.

1. (No1) (HMR_8556No1)
   arachidonate [endoplasmic reticulum] + H+ [endoplasmic reticulum] + NADPH [endoplasmic reticulum] + O2 [endoplasmic reticulum] + 2.1786e-05 prot_Q9HCS2 [extracellular] -> 10-HETE [endoplasmic reticulum] + H2O [endoplasmic reticulum] + NADP+ [endoplasmic reticulum]
   Genes: CYP4F12

2. (arm) (arm_HMR_8557)
   arachidonate + H+ + NADPH + 2 O2 -> pmet_HMR_8557  (cytosol)
   Genes: PTGS2 or PTGS1

3. (No1) (HMR_8557No1)
   5.2659e-08 prot_P35354 [extracellular] + pmet_HMR_8557 [cytosol] -> H2O [cytosol] + NADP+ [cytosol] + prostaglandin H2 [cytosol]
   Genes: PTGS2

4. (No2) (HMR_8557No2)
   5.2659e-08 prot_P23219 [extracellular] + pmet_HMR_8557 [cytosol] -> H2O [cytosol] + NADP+ [cytosol] + prostaglandin H2 [cytosol]
   Genes: PTGS1

5. (arm) (arm_HMR_8558)
   arachidonate + H+ + NADPH + 2 O2 -> pmet_HMR_8558  (endoplasmic reticulum)
   Genes: PTGS2 or PTGS1

6. (No1) (HMR_8558No1)
   5.2659e-08 prot_P35354 [extracellular] + pmet_HMR_8558 [endoplasmic reticulum] -> H2O [endoplasmic reticulum] + NADP+ [endoplasmic reticulum] + prostaglandin H2 [endoplasmic reticulum]
   Genes: PTGS2

7. (reversible) (arm) (arm_HMR_8559_REV)
   prostaglandin H2 -> pmet_HMR_8559_REV  (endoplasmic reticulum)
   Genes: PTGDS or HPGDS

8. (reversible) (No1) (HMR_8559_REVNo1)
   0.00010522 prot_P41222 [extracellular] + pmet_HMR_8559_REV [endoplasmic reticulum] -> prostaglandin D2 [endoplasmic reticulum]
   Genes: PTGDS

9. (arm) (arm_HMR_8559)
   prostaglandin D2 -> pmet_HMR_8559  (endoplasmic reticulum)
   Genes: PTGDS or HPGDS

10. (No1) (HMR_8559No1)
   pmet_HMR_8559 [endoplasmic reticulum] + 0.00010522 prot_P41222 [extracellular] -> prostaglandin H2 [endoplasmic reticulum]
   Genes: PTGDS

11. (reversible) (arm) (arm_HMR_8560_REV)
   prostaglandin H2 -> pmet_HMR_8560_REV  (endoplasmic reticulum)
   Genes: PTGES3 or PTGES2 or PTGES

12. (reversible) (No1) (HMR_8560_REVNo1)
   5.5556e-06 prot_Q15185 [extracellular] + pmet_HMR_8560_REV [endoplasmic reticulum] -> prostaglandin E2 [endoplasmic reticulum]
   Genes: PTGES3

13. (arm) (arm_HMR_8560)
   prostaglandin E2 -> pmet_HMR_8560  (endoplasmic reticulum)
   Genes: PTGES3 or PTGES2 or PTGES

14. (No1) (HMR_8560No1)
   3.7037e-06 prot_Q15185 [extracellular] + pmet_HMR_8560 [endoplasmic reticulum] -> prostaglandin H2 [endoplasmic reticulum]
   Genes: PTGES3

15. (No2) (HMR_8560No2)
   3.7037e-06 prot_Q9H7Z7 [extracellular] + pmet_HMR_8560 [endoplasmic reticulum] -> prostaglandin H2 [endoplasmic reticulum]
   Genes: PTGES2

16. (No3) (HMR_8560No3)
   3.7037e-06 prot_O14684 [extracellular] + pmet_HMR_8560 [endoplasmic reticulum] -> prostaglandin H2 [endoplasmic reticulum]
   Genes: PTGES

17. (reversible) (No2) (HMR_8560_REVNo2)
   5.5556e-06 prot_Q9H7Z7 [extracellular] + pmet_HMR_8560_REV [endoplasmic reticulum] -> prostaglandin E2 [endoplasmic reticulum]
   Genes: PTGES2

18. (reversible) (No3) (HMR_8560_REVNo3)
   5.5556e-06 prot_O14684 [extracellular] + pmet_HMR_8560_REV [endoplasmic reticulum] -> prostaglandin E2 [endoplasmic reticulum]
   Genes: PTGES

19. (No2) (HMR_8559No2)
   2.8935e-08 prot_O60760 [extracellular] + pmet_HMR_8559 [endoplasmic reticulum] -> prostaglandin H2 [endoplasmic reticulum]
   Genes: HPGDS

20. (reversible) (No2) (HMR_8559_REVNo2)
   0.00010522 prot_O60760 [extracellular] + pmet_HMR_8559_REV [endoplasmic reticulum] -> prostaglandin D2 [endoplasmic reticulum]
   Genes: HPGDS

21. (No2) (HMR_8558No2)
   5.2659e-08 prot_P23219 [extracellular] + pmet_HMR_8558 [endoplasmic reticulum] -> H2O [endoplasmic reticulum] + NADP+ [endoplasmic reticulum] + prostaglandin H2 [endoplasmic reticulum]
   Genes: PTGS1

22. Acyl Coenzyme A Oxidase (arm) (arm_RE3580X)
   O2 + omega-COOH-dinor-LTE4-CoA -> pmet_RE3580X  (peroxisome)
   Genes: ACAA1 or ACOX3 or ACOX1 or ACOX2

23. Acyl Coenzyme A Oxidase (No1) (RE3580XNo1)
   1.8769e-05 prot_P09110 [extracellular] + pmet_RE3580X [peroxisome] -> 18-COOH-(16E)-dinor-LTE5-CoA [peroxisome] + H2O2 [peroxisome]
   Genes: ACAA1

24. Acyl Coenzyme A Oxidase (No2) (RE3580XNo2)
   12.8601 prot_O15254 [extracellular] + pmet_RE3580X [peroxisome] -> 18-COOH-(16E)-dinor-LTE5-CoA [peroxisome] + H2O2 [peroxisome]
   Genes: ACOX3

25. Acyl Coenzyme A Oxidase (No3) (RE3580XNo3)
   12.8601 prot_Q15067 [extracellular] + pmet_RE3580X [peroxisome] -> 18-COOH-(16E)-dinor-LTE5-CoA [peroxisome] + H2O2 [peroxisome]
   Genes: ACOX1

26. Acyl Coenzyme A Oxidase (No4) (RE3580XNo4)
   6.797e-06 prot_Q99424 [extracellular] + pmet_RE3580X [peroxisome] -> 18-COOH-(16E)-dinor-LTE5-CoA [peroxisome] + H2O2 [peroxisome]
   Genes: ACOX2

27. (arm) (arm_HMR_8546)
   (13E)-11alpha-hydroxy-9,15-dioxoprost-13-enoate + H+ + NADPH -> pmet_HMR_8546  (cytosol)
   Genes: DHRS4 or CBR1 or CBR3 or ENSG00000284807

28. (No1) (HMR_8546No1)
   1.5518e-06 prot_Q9BTZ2 [extracellular] + pmet_HMR_8546 [cytosol] -> NADP+ [cytosol] + prostaglandin E1 [cytosol]
   Genes: DHRS4

29. (reversible) (arm) (arm_HMR_8546_REV)
   NADP+ + prostaglandin E1 -> pmet_HMR_8546_REV  (cytosol)
   Genes: DHRS4 or CBR1 or CBR3 or ENSG00000284807

30. (reversible) (No1) (HMR_8546_REVNo1)
   1.1431e-06 prot_Q9BTZ2 [extracellular] + pmet_HMR_8546_REV [cytosol] -> (13E)-11alpha-hydroxy-9,15-dioxoprost-13-enoate [cytosol] + H+ [cytosol] + NADPH [cytosol]
   Genes: DHRS4

31. (reversible) (No2) (HMR_8546_REVNo2)
   1.1431e-06 prot_P16152 [extracellular] + pmet_HMR_8546_REV [cytosol] -> (13E)-11alpha-hydroxy-9,15-dioxoprost-13-enoate [cytosol] + H+ [cytosol] + NADPH [cytosol]
   Genes: CBR1

32. (reversible) (No3) (HMR_8546_REVNo3)
   1.1431e-06 prot_O75828 [extracellular] + pmet_HMR_8546_REV [cytosol] -> (13E)-11alpha-hydroxy-9,15-dioxoprost-13-enoate [cytosol] + H+ [cytosol] + NADPH [cytosol]
   Genes: CBR3

33. (No2) (HMR_8546No2)
   1.5518e-06 prot_P16152 [extracellular] + pmet_HMR_8546 [cytosol] -> NADP+ [cytosol] + prostaglandin E1 [cytosol]
   Genes: CBR1

34. (No3) (HMR_8546No3)
   1.5518e-06 prot_O75828 [extracellular] + pmet_HMR_8546 [cytosol] -> NADP+ [cytosol] + prostaglandin E1 [cytosol]
   Genes: CBR3

35. (arm) (arm_HMR_8548)
   H2O + leukotriene C4 -> pmet_HMR_8548  (endoplasmic reticulum)
   Genes: GGT5 or GGT1 or GGTLC2 or GGT7 or ENSG00000133475 or GGTLC1 or GGT6

36. (No1) (HMR_8548No1)
   2.4155e-07 prot_P36269 [extracellular] + pmet_HMR_8548 [endoplasmic reticulum] -> glutamate [endoplasmic reticulum] + LTD4 [endoplasmic reticulum]
   Genes: GGT5

37. (reversible) (arm) (arm_HMR_8548_REV)
   glutamate + LTD4 -> pmet_HMR_8548_REV  (endoplasmic reticulum)
   Genes: GGT5 or GGT1 or GGTLC2 or GGT7 or ENSG00000133475 or GGTLC1 or GGT6

38. (reversible) (No1) (HMR_8548_REVNo1)
   2.4155e-07 prot_P36269 [extracellular] + pmet_HMR_8548_REV [endoplasmic reticulum] -> H2O [endoplasmic reticulum] + leukotriene C4 [endoplasmic reticulum]
   Genes: GGT5

39. (reversible) (No2) (HMR_8548_REVNo2)
   2.4155e-07 prot_P19440 [extracellular] + pmet_HMR_8548_REV [endoplasmic reticulum] -> H2O [endoplasmic reticulum] + leukotriene C4 [endoplasmic reticulum]
   Genes: GGT1

40. (reversible) (No3) (HMR_8548_REVNo3)
   2.4155e-07 prot_Q14390 [extracellular] + pmet_HMR_8548_REV [endoplasmic reticulum] -> H2O [endoplasmic reticulum] + leukotriene C4 [endoplasmic reticulum]
   Genes: GGTLC2

41. (reversible) (No4) (HMR_8548_REVNo4)
   2.4155e-07 prot_Q9UJ14 [extracellular] + pmet_HMR_8548_REV [endoplasmic reticulum] -> H2O [endoplasmic reticulum] + leukotriene C4 [endoplasmic reticulum]
   Genes: GGT7

42. (reversible) (No5) (HMR_8548_REVNo5)
   2.4155e-07 prot_P36268 [extracellular] + pmet_HMR_8548_REV [endoplasmic reticulum] -> H2O [endoplasmic reticulum] + leukotriene C4 [endoplasmic reticulum]
   Genes: ENSG00000133475

43. (reversible) (No6) (HMR_8548_REVNo6)
   2.4155e-07 prot_Q9BX51 [extracellular] + pmet_HMR_8548_REV [endoplasmic reticulum] -> H2O [endoplasmic reticulum] + leukotriene C4 [endoplasmic reticulum]
   Genes: GGTLC1

44. (reversible) (No7) (HMR_8548_REVNo7)
   2.4155e-07 prot_Q6P531 [extracellular] + pmet_HMR_8548_REV [endoplasmic reticulum] -> H2O [endoplasmic reticulum] + leukotriene C4 [endoplasmic reticulum]
   Genes: GGT6

45. (No2) (HMR_8548No2)
   2.4155e-07 prot_P19440 [extracellular] + pmet_HMR_8548 [endoplasmic reticulum] -> glutamate [endoplasmic reticulum] + LTD4 [endoplasmic reticulum]
   Genes: GGT1

46. (No3) (HMR_8548No3)
   2.4155e-07 prot_Q14390 [extracellular] + pmet_HMR_8548 [endoplasmic reticulum] -> glutamate [endoplasmic reticulum] + LTD4 [endoplasmic reticulum]
   Genes: GGTLC2

47. (No4) (HMR_8548No4)
   2.4155e-07 prot_Q9UJ14 [extracellular] + pmet_HMR_8548 [endoplasmic reticulum] -> glutamate [endoplasmic reticulum] + LTD4 [endoplasmic reticulum]
   Genes: GGT7

48. (No5) (HMR_8548No5)
   2.4155e-07 prot_P36268 [extracellular] + pmet_HMR_8548 [endoplasmic reticulum] -> glutamate [endoplasmic reticulum] + LTD4 [endoplasmic reticulum]
   Genes: ENSG00000133475

49. (No6) (HMR_8548No6)
   2.4155e-07 prot_Q9BX51 [extracellular] + pmet_HMR_8548 [endoplasmic reticulum] -> glutamate [endoplasmic reticulum] + LTD4 [endoplasmic reticulum]
   Genes: GGTLC1

50. (No7) (HMR_8548No7)
   2.4155e-07 prot_Q6P531 [extracellular] + pmet_HMR_8548 [endoplasmic reticulum] -> glutamate [endoplasmic reticulum] + LTD4 [endoplasmic reticulum]
   Genes: GGT6

51. Long-Chain-Fatty-Acid- Coenzyme A Ligase (arm) (arm_RE3335M)
   6,7-dihydro-5-oxo-12-epi-LTB4 + ATP + CoA -> pmet_RE3335M  (mitochondria)
   Genes: ACSL4 or ACSL3 or ACSL1 or ACSL6 or ACSL5

52. Long-Chain-Fatty-Acid- Coenzyme A Ligase (No1) (RE3335MNo1)
   0.0095785 prot_O60488 [extracellular] + pmet_RE3335M [mitochondria] -> 5-oxo-12(R)-hydroxy-eicosa-(8E,10E,14Z)-trienoyl-CoA [mitochondria] + AMP [mitochondria] + PPi [mitochondria]
   Genes: ACSL4

53. Long-Chain-Fatty-Acid- Coenzyme A Ligase (reversible) (arm) (arm_RE3335M_REV)
   5-oxo-12(R)-hydroxy-eicosa-(8E,10E,14Z)-trienoyl-CoA + AMP + PPi -> pmet_RE3335M_REV  (mitochondria)
   Genes: ACSL4 or ACSL3 or ACSL1 or ACSL6 or ACSL5

54. Long-Chain-Fatty-Acid- Coenzyme A Ligase (reversible) (No1) (RE3335M_REVNo1)
   0.00023148 prot_O60488 [extracellular] + pmet_RE3335M_REV [mitochondria] -> 6,7-dihydro-5-oxo-12-epi-LTB4 [mitochondria] + ATP [mitochondria] + CoA [mitochondria]
   Genes: ACSL4

55. Long-Chain-Fatty-Acid- Coenzyme A Ligase (reversible) (No2) (RE3335M_REVNo2)
   0.00023148 prot_O95573 [extracellular] + pmet_RE3335M_REV [mitochondria] -> 6,7-dihydro-5-oxo-12-epi-LTB4 [mitochondria] + ATP [mitochondria] + CoA [mitochondria]
   Genes: ACSL3

56. Long-Chain-Fatty-Acid- Coenzyme A Ligase (reversible) (No3) (RE3335M_REVNo3)
   0.00023148 prot_P33121 [extracellular] + pmet_RE3335M_REV [mitochondria] -> 6,7-dihydro-5-oxo-12-epi-LTB4 [mitochondria] + ATP [mitochondria] + CoA [mitochondria]
   Genes: ACSL1

57. Long-Chain-Fatty-Acid- Coenzyme A Ligase (reversible) (No4) (RE3335M_REVNo4)
   0.00023148 prot_Q9UKU0 [extracellular] + pmet_RE3335M_REV [mitochondria] -> 6,7-dihydro-5-oxo-12-epi-LTB4 [mitochondria] + ATP [mitochondria] + CoA [mitochondria]
   Genes: ACSL6

58. Long-Chain-Fatty-Acid- Coenzyme A Ligase (reversible) (No5) (RE3335M_REVNo5)
   0.00023148 prot_Q9ULC5 [extracellular] + pmet_RE3335M_REV [mitochondria] -> 6,7-dihydro-5-oxo-12-epi-LTB4 [mitochondria] + ATP [mitochondria] + CoA [mitochondria]
   Genes: ACSL5

59. Long-Chain-Fatty-Acid- Coenzyme A Ligase (No2) (RE3335MNo2)
   0.0095785 prot_O95573 [extracellular] + pmet_RE3335M [mitochondria] -> 5-oxo-12(R)-hydroxy-eicosa-(8E,10E,14Z)-trienoyl-CoA [mitochondria] + AMP [mitochondria] + PPi [mitochondria]
   Genes: ACSL3

60. Long-Chain-Fatty-Acid- Coenzyme A Ligase (No3) (RE3335MNo3)
   0.0095785 prot_P33121 [extracellular] + pmet_RE3335M [mitochondria] -> 5-oxo-12(R)-hydroxy-eicosa-(8E,10E,14Z)-trienoyl-CoA [mitochondria] + AMP [mitochondria] + PPi [mitochondria]
   Genes: ACSL1

61. Long-Chain-Fatty-Acid- Coenzyme A Ligase (No4) (RE3335MNo4)
   0.0095785 prot_Q9UKU0 [extracellular] + pmet_RE3335M [mitochondria] -> 5-oxo-12(R)-hydroxy-eicosa-(8E,10E,14Z)-trienoyl-CoA [mitochondria] + AMP [mitochondria] + PPi [mitochondria]
   Genes: ACSL6

62. Long-Chain-Fatty-Acid- Coenzyme A Ligase (No5) (RE3335MNo5)
   0.0095785 prot_Q9ULC5 [extracellular] + pmet_RE3335M [mitochondria] -> 5-oxo-12(R)-hydroxy-eicosa-(8E,10E,14Z)-trienoyl-CoA [mitochondria] + AMP [mitochondria] + PPi [mitochondria]
   Genes: ACSL5

63. Long-Chain-Fatty-Acid- Coenzyme A Ligase (arm) (arm_RE3335R)
   6,7-dihydro-5-oxo-12-epi-LTB4 + ATP + CoA -> pmet_RE3335R  (endoplasmic reticulum)
   Genes: ACSL4 or ACSL3 or SLC27A2 or ACSL1 or ACSL6 or ACSL5

64. Long-Chain-Fatty-Acid- Coenzyme A Ligase (No1) (RE3335RNo1)
   0.0095785 prot_O60488 [extracellular] + pmet_RE3335R [endoplasmic reticulum] -> 5-oxo-12(R)-hydroxy-eicosa-(8E,10E,14Z)-trienoyl-CoA [endoplasmic reticulum] + AMP [endoplasmic reticulum] + PPi [endoplasmic reticulum]
   Genes: ACSL4

65. Long-Chain-Fatty-Acid- Coenzyme A Ligase (reversible) (arm) (arm_RE3335R_REV)
   5-oxo-12(R)-hydroxy-eicosa-(8E,10E,14Z)-trienoyl-CoA + AMP + PPi -> pmet_RE3335R_REV  (endoplasmic reticulum)
   Genes: ACSL4 or ACSL3 or SLC27A2 or ACSL1 or ACSL6 or ACSL5

66. Long-Chain-Fatty-Acid- Coenzyme A Ligase (reversible) (No1) (RE3335R_REVNo1)
   0.00023148 prot_O60488 [extracellular] + pmet_RE3335R_REV [endoplasmic reticulum] -> 6,7-dihydro-5-oxo-12-epi-LTB4 [endoplasmic reticulum] + ATP [endoplasmic reticulum] + CoA [endoplasmic reticulum]
   Genes: ACSL4

67. Long-Chain-Fatty-Acid- Coenzyme A Ligase (reversible) (No2) (RE3335R_REVNo2)
   0.00023148 prot_O95573 [extracellular] + pmet_RE3335R_REV [endoplasmic reticulum] -> 6,7-dihydro-5-oxo-12-epi-LTB4 [endoplasmic reticulum] + ATP [endoplasmic reticulum] + CoA [endoplasmic reticulum]
   Genes: ACSL3

68. Long-Chain-Fatty-Acid- Coenzyme A Ligase (reversible) (No3) (RE3335R_REVNo3)
   0.00023148 prot_O14975 [extracellular] + pmet_RE3335R_REV [endoplasmic reticulum] -> 6,7-dihydro-5-oxo-12-epi-LTB4 [endoplasmic reticulum] + ATP [endoplasmic reticulum] + CoA [endoplasmic reticulum]
   Genes: SLC27A2

69. Long-Chain-Fatty-Acid- Coenzyme A Ligase (reversible) (No4) (RE3335R_REVNo4)
   0.00023148 prot_P33121 [extracellular] + pmet_RE3335R_REV [endoplasmic reticulum] -> 6,7-dihydro-5-oxo-12-epi-LTB4 [endoplasmic reticulum] + ATP [endoplasmic reticulum] + CoA [endoplasmic reticulum]
   Genes: ACSL1

70. Long-Chain-Fatty-Acid- Coenzyme A Ligase (reversible) (No5) (RE3335R_REVNo5)
   0.00023148 prot_Q9UKU0 [extracellular] + pmet_RE3335R_REV [endoplasmic reticulum] -> 6,7-dihydro-5-oxo-12-epi-LTB4 [endoplasmic reticulum] + ATP [endoplasmic reticulum] + CoA [endoplasmic reticulum]
   Genes: ACSL6

71. Long-Chain-Fatty-Acid- Coenzyme A Ligase (reversible) (No6) (RE3335R_REVNo6)
   0.00023148 prot_Q9ULC5 [extracellular] + pmet_RE3335R_REV [endoplasmic reticulum] -> 6,7-dihydro-5-oxo-12-epi-LTB4 [endoplasmic reticulum] + ATP [endoplasmic reticulum] + CoA [endoplasmic reticulum]
   Genes: ACSL5

72. Long-Chain-Fatty-Acid- Coenzyme A Ligase (No2) (RE3335RNo2)
   0.0095785 prot_O95573 [extracellular] + pmet_RE3335R [endoplasmic reticulum] -> 5-oxo-12(R)-hydroxy-eicosa-(8E,10E,14Z)-trienoyl-CoA [endoplasmic reticulum] + AMP [endoplasmic reticulum] + PPi [endoplasmic reticulum]
   Genes: ACSL3

73. Long-Chain-Fatty-Acid- Coenzyme A Ligase (No3) (RE3335RNo3)
   0.0095785 prot_O14975 [extracellular] + pmet_RE3335R [endoplasmic reticulum] -> 5-oxo-12(R)-hydroxy-eicosa-(8E,10E,14Z)-trienoyl-CoA [endoplasmic reticulum] + AMP [endoplasmic reticulum] + PPi [endoplasmic reticulum]
   Genes: SLC27A2

74. Long-Chain-Fatty-Acid- Coenzyme A Ligase (No4) (RE3335RNo4)
   0.0095785 prot_P33121 [extracellular] + pmet_RE3335R [endoplasmic reticulum] -> 5-oxo-12(R)-hydroxy-eicosa-(8E,10E,14Z)-trienoyl-CoA [endoplasmic reticulum] + AMP [endoplasmic reticulum] + PPi [endoplasmic reticulum]
   Genes: ACSL1

75. Long-Chain-Fatty-Acid- Coenzyme A Ligase (No5) (RE3335RNo5)
   0.0095785 prot_Q9UKU0 [extracellular] + pmet_RE3335R [endoplasmic reticulum] -> 5-oxo-12(R)-hydroxy-eicosa-(8E,10E,14Z)-trienoyl-CoA [endoplasmic reticulum] + AMP [endoplasmic reticulum] + PPi [endoplasmic reticulum]
   Genes: ACSL6

76. Long-Chain-Fatty-Acid- Coenzyme A Ligase (No6) (RE3335RNo6)
   0.0095785 prot_Q9ULC5 [extracellular] + pmet_RE3335R [endoplasmic reticulum] -> 5-oxo-12(R)-hydroxy-eicosa-(8E,10E,14Z)-trienoyl-CoA [endoplasmic reticulum] + AMP [endoplasmic reticulum] + PPi [endoplasmic reticulum]
   Genes: ACSL5

77. Long-Chain-Fatty-Acid- Coenzyme A Ligase (arm) (arm_RE3335X)
   6,7-dihydro-5-oxo-12-epi-LTB4 + ATP + CoA -> pmet_RE3335X  (peroxisome)
   Genes: ACSL4 or ACSL3 or SLC27A2 or ACSL1 or ACSL6 or ACSL5

78. Long-Chain-Fatty-Acid- Coenzyme A Ligase (No1) (RE3335XNo1)
   0.0095785 prot_O60488 [extracellular] + pmet_RE3335X [peroxisome] -> 5-oxo-12(R)-hydroxy-eicosa-(8E,10E,14Z)-trienoyl-CoA [peroxisome] + AMP [peroxisome] + PPi [peroxisome]
   Genes: ACSL4

79. Long-Chain-Fatty-Acid- Coenzyme A Ligase (reversible) (arm) (arm_RE3335X_REV)
   5-oxo-12(R)-hydroxy-eicosa-(8E,10E,14Z)-trienoyl-CoA + AMP + PPi -> pmet_RE3335X_REV  (peroxisome)
   Genes: ACSL4 or ACSL3 or SLC27A2 or ACSL1 or ACSL6 or ACSL5

80. Long-Chain-Fatty-Acid- Coenzyme A Ligase (reversible) (No1) (RE3335X_REVNo1)
   0.00023148 prot_O60488 [extracellular] + pmet_RE3335X_REV [peroxisome] -> 6,7-dihydro-5-oxo-12-epi-LTB4 [peroxisome] + ATP [peroxisome] + CoA [peroxisome]
   Genes: ACSL4

81. Long-Chain-Fatty-Acid- Coenzyme A Ligase (reversible) (No2) (RE3335X_REVNo2)
   0.00023148 prot_O95573 [extracellular] + pmet_RE3335X_REV [peroxisome] -> 6,7-dihydro-5-oxo-12-epi-LTB4 [peroxisome] + ATP [peroxisome] + CoA [peroxisome]
   Genes: ACSL3

82. Long-Chain-Fatty-Acid- Coenzyme A Ligase (reversible) (No3) (RE3335X_REVNo3)
   0.00023148 prot_O14975 [extracellular] + pmet_RE3335X_REV [peroxisome] -> 6,7-dihydro-5-oxo-12-epi-LTB4 [peroxisome] + ATP [peroxisome] + CoA [peroxisome]
   Genes: SLC27A2

83. Long-Chain-Fatty-Acid- Coenzyme A Ligase (reversible) (No4) (RE3335X_REVNo4)
   0.00023148 prot_P33121 [extracellular] + pmet_RE3335X_REV [peroxisome] -> 6,7-dihydro-5-oxo-12-epi-LTB4 [peroxisome] + ATP [peroxisome] + CoA [peroxisome]
   Genes: ACSL1

84. Long-Chain-Fatty-Acid- Coenzyme A Ligase (reversible) (No5) (RE3335X_REVNo5)
   0.00023148 prot_Q9UKU0 [extracellular] + pmet_RE3335X_REV [peroxisome] -> 6,7-dihydro-5-oxo-12-epi-LTB4 [peroxisome] + ATP [peroxisome] + CoA [peroxisome]
   Genes: ACSL6

85. Long-Chain-Fatty-Acid- Coenzyme A Ligase (reversible) (No6) (RE3335X_REVNo6)
   0.00023148 prot_Q9ULC5 [extracellular] + pmet_RE3335X_REV [peroxisome] -> 6,7-dihydro-5-oxo-12-epi-LTB4 [peroxisome] + ATP [peroxisome] + CoA [peroxisome]
   Genes: ACSL5

86. Long-Chain-Fatty-Acid- Coenzyme A Ligase (No2) (RE3335XNo2)
   0.0095785 prot_O95573 [extracellular] + pmet_RE3335X [peroxisome] -> 5-oxo-12(R)-hydroxy-eicosa-(8E,10E,14Z)-trienoyl-CoA [peroxisome] + AMP [peroxisome] + PPi [peroxisome]
   Genes: ACSL3

87. Long-Chain-Fatty-Acid- Coenzyme A Ligase (No3) (RE3335XNo3)
   0.0095785 prot_O14975 [extracellular] + pmet_RE3335X [peroxisome] -> 5-oxo-12(R)-hydroxy-eicosa-(8E,10E,14Z)-trienoyl-CoA [peroxisome] + AMP [peroxisome] + PPi [peroxisome]
   Genes: SLC27A2

88. Long-Chain-Fatty-Acid- Coenzyme A Ligase (No4) (RE3335XNo4)
   0.0095785 prot_P33121 [extracellular] + pmet_RE3335X [peroxisome] -> 5-oxo-12(R)-hydroxy-eicosa-(8E,10E,14Z)-trienoyl-CoA [peroxisome] + AMP [peroxisome] + PPi [peroxisome]
   Genes: ACSL1

89. Long-Chain-Fatty-Acid- Coenzyme A Ligase (No5) (RE3335XNo5)
   0.0095785 prot_Q9UKU0 [extracellular] + pmet_RE3335X [peroxisome] -> 5-oxo-12(R)-hydroxy-eicosa-(8E,10E,14Z)-trienoyl-CoA [peroxisome] + AMP [peroxisome] + PPi [peroxisome]
   Genes: ACSL6

90. Long-Chain-Fatty-Acid- Coenzyme A Ligase (No6) (RE3335XNo6)
   0.0095785 prot_Q9ULC5 [extracellular] + pmet_RE3335X [peroxisome] -> 5-oxo-12(R)-hydroxy-eicosa-(8E,10E,14Z)-trienoyl-CoA [peroxisome] + AMP [peroxisome] + PPi [peroxisome]
   Genes: ACSL5

91. Leukotriene-B4 20-Monooxygenase (arm) (arm_RE3434R)
   H+ + NADPH + O2 + 10,11-dihydro-12-epi-LTB4 -> pmet_RE3434R  (endoplasmic reticulum)
   Genes: CYP4F22 or CYP4F2 or CYP4F3

92. Leukotriene-B4 20-Monooxygenase (No1) (RE3434RNo1)
   0.00010808 prot_Q6NT55 [extracellular] + pmet_RE3434R [endoplasmic reticulum] -> 20-OH-10,11-dihydro-LTB4 [endoplasmic reticulum] + H2O [endoplasmic reticulum] + NADP+ [endoplasmic reticulum]
   Genes: CYP4F22

93. Leukotriene-B4 20-Monooxygenase (No2) (RE3434RNo2)
   0.0006065 prot_P78329 [extracellular] + pmet_RE3434R [endoplasmic reticulum] -> 20-OH-10,11-dihydro-LTB4 [endoplasmic reticulum] + H2O [endoplasmic reticulum] + NADP+ [endoplasmic reticulum]
   Genes: CYP4F2

94. Leukotriene-B4 20-Monooxygenase (No3) (RE3434RNo3)
   9.1075e-06 prot_Q08477 [extracellular] + pmet_RE3434R [endoplasmic reticulum] -> 20-OH-10,11-dihydro-LTB4 [endoplasmic reticulum] + H2O [endoplasmic reticulum] + NADP+ [endoplasmic reticulum]
   Genes: CYP4F3

95. Long-Chain-Fatty-Acid- Coenzyme A Ligase (arm) (arm_RE3446M)
   10,11-dihydro-12-epi-LTB4 + ATP + CoA -> pmet_RE3446M  (mitochondria)
   Genes: ACSL4 or ACSL3 or ACSL1 or ACSL6 or ACSL5

96. Long-Chain-Fatty-Acid- Coenzyme A Ligase (No1) (RE3446MNo1)
   0.0095785 prot_O60488 [extracellular] + pmet_RE3446M [mitochondria] -> 10,11-dihydro-LTB4-CoA [mitochondria] + AMP [mitochondria] + PPi [mitochondria]
   Genes: ACSL4

97. Long-Chain-Fatty-Acid- Coenzyme A Ligase (reversible) (arm) (arm_RE3446M_REV)
   10,11-dihydro-LTB4-CoA + AMP + PPi -> pmet_RE3446M_REV  (mitochondria)
   Genes: ACSL4 or ACSL3 or ACSL1 or ACSL6 or ACSL5

98. Long-Chain-Fatty-Acid- Coenzyme A Ligase (reversible) (No1) (RE3446M_REVNo1)
   0.00023148 prot_O60488 [extracellular] + pmet_RE3446M_REV [mitochondria] -> 10,11-dihydro-12-epi-LTB4 [mitochondria] + ATP [mitochondria] + CoA [mitochondria]
   Genes: ACSL4

99. Long-Chain-Fatty-Acid- Coenzyme A Ligase (reversible) (No2) (RE3446M_REVNo2)
   0.00023148 prot_O95573 [extracellular] + pmet_RE3446M_REV [mitochondria] -> 10,11-dihydro-12-epi-LTB4 [mitochondria] + ATP [mitochondria] + CoA [mitochondria]
   Genes: ACSL3

100. Long-Chain-Fatty-Acid- Coenzyme A Ligase (reversible) (No3) (RE3446M_REVNo3)
   0.00023148 prot_P33121 [extracellular] + pmet_RE3446M_REV [mitochondria] -> 10,11-dihydro-12-epi-LTB4 [mitochondria] + ATP [mitochondria] + CoA [mitochondria]
   Genes: ACSL1

101. Long-Chain-Fatty-Acid- Coenzyme A Ligase (reversible) (No4) (RE3446M_REVNo4)
   0.00023148 prot_Q9UKU0 [extracellular] + pmet_RE3446M_REV [mitochondria] -> 10,11-dihydro-12-epi-LTB4 [mitochondria] + ATP [mitochondria] + CoA [mitochondria]
   Genes: ACSL6

102. Long-Chain-Fatty-Acid- Coenzyme A Ligase (reversible) (No5) (RE3446M_REVNo5)
   0.00023148 prot_Q9ULC5 [extracellular] + pmet_RE3446M_REV [mitochondria] -> 10,11-dihydro-12-epi-LTB4 [mitochondria] + ATP [mitochondria] + CoA [mitochondria]
   Genes: ACSL5

103. Long-Chain-Fatty-Acid- Coenzyme A Ligase (No2) (RE3446MNo2)
   0.0095785 prot_O95573 [extracellular] + pmet_RE3446M [mitochondria] -> 10,11-dihydro-LTB4-CoA [mitochondria] + AMP [mitochondria] + PPi [mitochondria]
   Genes: ACSL3

104. Long-Chain-Fatty-Acid- Coenzyme A Ligase (No3) (RE3446MNo3)
   0.0095785 prot_P33121 [extracellular] + pmet_RE3446M [mitochondria] -> 10,11-dihydro-LTB4-CoA [mitochondria] + AMP [mitochondria] + PPi [mitochondria]
   Genes: ACSL1

105. Long-Chain-Fatty-Acid- Coenzyme A Ligase (No4) (RE3446MNo4)
   0.0095785 prot_Q9UKU0 [extracellular] + pmet_RE3446M [mitochondria] -> 10,11-dihydro-LTB4-CoA [mitochondria] + AMP [mitochondria] + PPi [mitochondria]
   Genes: ACSL6

106. Long-Chain-Fatty-Acid- Coenzyme A Ligase (No5) (RE3446MNo5)
   0.0095785 prot_Q9ULC5 [extracellular] + pmet_RE3446M [mitochondria] -> 10,11-dihydro-LTB4-CoA [mitochondria] + AMP [mitochondria] + PPi [mitochondria]
   Genes: ACSL5

107. Long-Chain-Fatty-Acid- Coenzyme A Ligase (arm) (arm_RE3446R)
   ATP + CoA + 10,11-dihydro-12-epi-LTB4 -> pmet_RE3446R  (endoplasmic reticulum)
   Genes: ACSL4 or ACSL3 or SLC27A2 or ACSL1 or ACSL6 or ACSL5

108. Long-Chain-Fatty-Acid- Coenzyme A Ligase (No1) (RE3446RNo1)
   0.0095785 prot_O60488 [extracellular] + pmet_RE3446R [endoplasmic reticulum] -> 10,11-dihydro-LTB4-CoA [endoplasmic reticulum] + AMP [endoplasmic reticulum] + PPi [endoplasmic reticulum]
   Genes: ACSL4

109. Long-Chain-Fatty-Acid- Coenzyme A Ligase (reversible) (arm) (arm_RE3446R_REV)
   10,11-dihydro-LTB4-CoA + AMP + PPi -> pmet_RE3446R_REV  (endoplasmic reticulum)
   Genes: ACSL4 or ACSL3 or SLC27A2 or ACSL1 or ACSL6 or ACSL5

110. Long-Chain-Fatty-Acid- Coenzyme A Ligase (reversible) (No1) (RE3446R_REVNo1)
   0.00023148 prot_O60488 [extracellular] + pmet_RE3446R_REV [endoplasmic reticulum] -> ATP [endoplasmic reticulum] + CoA [endoplasmic reticulum] + 10,11-dihydro-12-epi-LTB4 [endoplasmic reticulum]
   Genes: ACSL4

111. Long-Chain-Fatty-Acid- Coenzyme A Ligase (reversible) (No2) (RE3446R_REVNo2)
   0.00023148 prot_O95573 [extracellular] + pmet_RE3446R_REV [endoplasmic reticulum] -> ATP [endoplasmic reticulum] + CoA [endoplasmic reticulum] + 10,11-dihydro-12-epi-LTB4 [endoplasmic reticulum]
   Genes: ACSL3

112. Long-Chain-Fatty-Acid- Coenzyme A Ligase (reversible) (No3) (RE3446R_REVNo3)
   0.00023148 prot_O14975 [extracellular] + pmet_RE3446R_REV [endoplasmic reticulum] -> ATP [endoplasmic reticulum] + CoA [endoplasmic reticulum] + 10,11-dihydro-12-epi-LTB4 [endoplasmic reticulum]
   Genes: SLC27A2

113. Long-Chain-Fatty-Acid- Coenzyme A Ligase (reversible) (No4) (RE3446R_REVNo4)
   0.00023148 prot_P33121 [extracellular] + pmet_RE3446R_REV [endoplasmic reticulum] -> ATP [endoplasmic reticulum] + CoA [endoplasmic reticulum] + 10,11-dihydro-12-epi-LTB4 [endoplasmic reticulum]
   Genes: ACSL1

114. Long-Chain-Fatty-Acid- Coenzyme A Ligase (reversible) (No5) (RE3446R_REVNo5)
   0.00023148 prot_Q9UKU0 [extracellular] + pmet_RE3446R_REV [endoplasmic reticulum] -> ATP [endoplasmic reticulum] + CoA [endoplasmic reticulum] + 10,11-dihydro-12-epi-LTB4 [endoplasmic reticulum]
   Genes: ACSL6

115. Long-Chain-Fatty-Acid- Coenzyme A Ligase (reversible) (No6) (RE3446R_REVNo6)
   0.00023148 prot_Q9ULC5 [extracellular] + pmet_RE3446R_REV [endoplasmic reticulum] -> ATP [endoplasmic reticulum] + CoA [endoplasmic reticulum] + 10,11-dihydro-12-epi-LTB4 [endoplasmic reticulum]
   Genes: ACSL5

116. Long-Chain-Fatty-Acid- Coenzyme A Ligase (No2) (RE3446RNo2)
   0.0095785 prot_O95573 [extracellular] + pmet_RE3446R [endoplasmic reticulum] -> 10,11-dihydro-LTB4-CoA [endoplasmic reticulum] + AMP [endoplasmic reticulum] + PPi [endoplasmic reticulum]
   Genes: ACSL3

117. Long-Chain-Fatty-Acid- Coenzyme A Ligase (No3) (RE3446RNo3)
   0.0095785 prot_O14975 [extracellular] + pmet_RE3446R [endoplasmic reticulum] -> 10,11-dihydro-LTB4-CoA [endoplasmic reticulum] + AMP [endoplasmic reticulum] + PPi [endoplasmic reticulum]
   Genes: SLC27A2

118. Long-Chain-Fatty-Acid- Coenzyme A Ligase (No4) (RE3446RNo4)
   0.0095785 prot_P33121 [extracellular] + pmet_RE3446R [endoplasmic reticulum] -> 10,11-dihydro-LTB4-CoA [endoplasmic reticulum] + AMP [endoplasmic reticulum] + PPi [endoplasmic reticulum]
   Genes: ACSL1

119. Long-Chain-Fatty-Acid- Coenzyme A Ligase (No5) (RE3446RNo5)
   0.0095785 prot_Q9UKU0 [extracellular] + pmet_RE3446R [endoplasmic reticulum] -> 10,11-dihydro-LTB4-CoA [endoplasmic reticulum] + AMP [endoplasmic reticulum] + PPi [endoplasmic reticulum]
   Genes: ACSL6

120. Long-Chain-Fatty-Acid- Coenzyme A Ligase (No6) (RE3446RNo6)
   0.0095785 prot_Q9ULC5 [extracellular] + pmet_RE3446R [endoplasmic reticulum] -> 10,11-dihydro-LTB4-CoA [endoplasmic reticulum] + AMP [endoplasmic reticulum] + PPi [endoplasmic reticulum]
   Genes: ACSL5

121. Long-Chain-Fatty-Acid- Coenzyme A Ligase (arm) (arm_RE3446X)
   10,11-dihydro-12-epi-LTB4 + ATP + CoA -> pmet_RE3446X  (peroxisome)
   Genes: ACSL4 or ACSL3 or SLC27A2 or ACSL1 or ACSL6 or ACSL5

122. Long-Chain-Fatty-Acid- Coenzyme A Ligase (No1) (RE3446XNo1)
   0.0095785 prot_O60488 [extracellular] + pmet_RE3446X [peroxisome] -> 10,11-dihydro-LTB4-CoA [peroxisome] + AMP [peroxisome] + PPi [peroxisome]
   Genes: ACSL4

123. Long-Chain-Fatty-Acid- Coenzyme A Ligase (reversible) (arm) (arm_RE3446X_REV)
   10,11-dihydro-LTB4-CoA + AMP + PPi -> pmet_RE3446X_REV  (peroxisome)
   Genes: ACSL4 or ACSL3 or SLC27A2 or ACSL1 or ACSL6 or ACSL5

124. Long-Chain-Fatty-Acid- Coenzyme A Ligase (reversible) (No1) (RE3446X_REVNo1)
   0.00023148 prot_O60488 [extracellular] + pmet_RE3446X_REV [peroxisome] -> 10,11-dihydro-12-epi-LTB4 [peroxisome] + ATP [peroxisome] + CoA [peroxisome]
   Genes: ACSL4

125. Long-Chain-Fatty-Acid- Coenzyme A Ligase (reversible) (No2) (RE3446X_REVNo2)
   0.00023148 prot_O95573 [extracellular] + pmet_RE3446X_REV [peroxisome] -> 10,11-dihydro-12-epi-LTB4 [peroxisome] + ATP [peroxisome] + CoA [peroxisome]
   Genes: ACSL3

126. Long-Chain-Fatty-Acid- Coenzyme A Ligase (reversible) (No3) (RE3446X_REVNo3)
   0.00023148 prot_O14975 [extracellular] + pmet_RE3446X_REV [peroxisome] -> 10,11-dihydro-12-epi-LTB4 [peroxisome] + ATP [peroxisome] + CoA [peroxisome]
   Genes: SLC27A2

127. Long-Chain-Fatty-Acid- Coenzyme A Ligase (reversible) (No4) (RE3446X_REVNo4)
   0.00023148 prot_P33121 [extracellular] + pmet_RE3446X_REV [peroxisome] -> 10,11-dihydro-12-epi-LTB4 [peroxisome] + ATP [peroxisome] + CoA [peroxisome]
   Genes: ACSL1

128. Long-Chain-Fatty-Acid- Coenzyme A Ligase (reversible) (No5) (RE3446X_REVNo5)
   0.00023148 prot_Q9UKU0 [extracellular] + pmet_RE3446X_REV [peroxisome] -> 10,11-dihydro-12-epi-LTB4 [peroxisome] + ATP [peroxisome] + CoA [peroxisome]
   Genes: ACSL6

129. Long-Chain-Fatty-Acid- Coenzyme A Ligase (reversible) (No6) (RE3446X_REVNo6)
   0.00023148 prot_Q9ULC5 [extracellular] + pmet_RE3446X_REV [peroxisome] -> 10,11-dihydro-12-epi-LTB4 [peroxisome] + ATP [peroxisome] + CoA [peroxisome]
   Genes: ACSL5

130. Long-Chain-Fatty-Acid- Coenzyme A Ligase (No2) (RE3446XNo2)
   0.0095785 prot_O95573 [extracellular] + pmet_RE3446X [peroxisome] -> 10,11-dihydro-LTB4-CoA [peroxisome] + AMP [peroxisome] + PPi [peroxisome]
   Genes: ACSL3

131. Long-Chain-Fatty-Acid- Coenzyme A Ligase (No3) (RE3446XNo3)
   0.0095785 prot_O14975 [extracellular] + pmet_RE3446X [peroxisome] -> 10,11-dihydro-LTB4-CoA [peroxisome] + AMP [peroxisome] + PPi [peroxisome]
   Genes: SLC27A2

132. Long-Chain-Fatty-Acid- Coenzyme A Ligase (No4) (RE3446XNo4)
   0.0095785 prot_P33121 [extracellular] + pmet_RE3446X [peroxisome] -> 10,11-dihydro-LTB4-CoA [peroxisome] + AMP [peroxisome] + PPi [peroxisome]
   Genes: ACSL1

133. Long-Chain-Fatty-Acid- Coenzyme A Ligase (No5) (RE3446XNo5)
   0.0095785 prot_Q9UKU0 [extracellular] + pmet_RE3446X [peroxisome] -> 10,11-dihydro-LTB4-CoA [peroxisome] + AMP [peroxisome] + PPi [peroxisome]
   Genes: ACSL6

134. Long-Chain-Fatty-Acid- Coenzyme A Ligase (No6) (RE3446XNo6)
   0.0095785 prot_Q9ULC5 [extracellular] + pmet_RE3446X [peroxisome] -> 10,11-dihydro-LTB4-CoA [peroxisome] + AMP [peroxisome] + PPi [peroxisome]
   Genes: ACSL5

135. Formation of 15-Keto-Prostaglandin F2A (No1) (15KPROSTGF2cNo1)
   NAD+ [cytosol] + prostaglandin F2alpha [cytosol] + 5.9102e-06 prot_P15428 [extracellular] -> H+ [cytosol] + NADH [cytosol] + 15-Keto-Prostaglandin F2A [cytosol]
   Genes: HPGD

136. Formation of 15-Keto-Prostaglandin F2A (reversible) (No1) (15KPROSTGF2c_REVNo1)
   H+ [cytosol] + NADH [cytosol] + 15-Keto-Prostaglandin F2A [cytosol] + 5.5556e-06 prot_P15428 [extracellular] -> NAD+ [cytosol] + prostaglandin F2alpha [cytosol]
   Genes: HPGD

Genes: DHRS4, CBR1, CBR3, ENSG00000284807, GGT5, GGT1, GGTLC2, GGT7, ENSG00000133475, GGTLC1, GGT6, CYP4F12, PTGS2, PTGS1, PTGDS, HPGDS, PTGES3, PTGES2, PTGES, ACSL4, ACSL3, ACSL1, ACSL6, ACSL5, SLC27A2, CYP4F22, CYP4F2, CYP4F3, ACAA1, ACOX3, ACOX1, ACOX2, HPGD